One subsystem of KBase model GCF_000009865.1, a genome-scale metabolic model of Staphylococcus haemolyticus JCSC1435: 79 reactions and 77 genes.
The model file names no subsystems; reactions are grouped by the subsystem or pathway that their identifiers have in BiGG, VMH, KEGG or MetaCyc, so a group may be only a fragment of its pathway.

1. ADNt2r
   H+ [extracellular space] + Adenosine [extracellular space] ⇌ H+ [cytosol] + Adenosine [cytosol]
   Genes: SH_RS11985

2. L-methionine R-oxide transport via ABC system
   H2O [cytosol] + ATP [cytosol] + L-methionine R-oxide [extracellular space] → ADP [cytosol] + Phosphate [cytosol] + H+ [cytosol] + L-methionine R-oxide [cytosol]
   Genes: SH_RS02110 and SH_RS09935 and SH_RS09930

3. glycine transport in/out via proton symport, EC 2.A.3.1.-
   Glycine [extracellular space] + H+ [extracellular space] ⇌ Glycine [cytosol] + H+ [cytosol]
   Genes: SH_RS02885 and SH_RS06015 and SH_RS00740

4. arsenobetaine transport in via proton symport
   H+ [extracellular space] + ARSENOBETAINE [extracellular space] ⇌ H+ [cytosol] + ARSENOBETAINE [cytosol]
   Genes: SH_RS03985 and SH_RS01260 and SH_RS07580

5. oligopeptide-transporting ATPase, EC 3.6.3.23, 3.A.1.5.-
   H2O [cytosol] + ATP [cytosol] + L-alanylglycine [extracellular space] → ADP [cytosol] + Phosphate [cytosol] + H+ [cytosol] + L-alanylglycine [cytosol]
   Genes: SH_RS09565 or SH_RS09575 or (SH_RS01330 and SH_RS09570) or SH_RS09560

6. deoxyuridine transport in via proton symport
   H+ [extracellular space] + Deoxyuridine [extracellular space] ⇌ H+ [cytosol] + Deoxyuridine [cytosol]
   Genes: SH_RS11985

7. Dipeptide transport via ABC system (ala-thr), EC 3.A.1.5.-
   H2O [cytosol] + ATP [cytosol] + ala-L-Thr-L [extracellular space] → ADP [cytosol] + Phosphate [cytosol] + H+ [cytosol] + ala-L-Thr-L [cytosol]
   Genes: SH_RS09565 or SH_RS09575 or (SH_RS01330 and SH_RS09570) or SH_RS09560

8. phosphate ABC transporter permease protein
   PPi [cytosol] + H+ [cytosol] → PPi [extracellular space] + H+ [extracellular space]
   Genes: SH_RS10805

9. Dipeptide transport via ABC system (ala-glu), EC 3.A.1.5.-
   H2O [cytosol] + ATP [cytosol] + ala-L-glu-L [extracellular space] → ADP [cytosol] + Phosphate [cytosol] + H+ [cytosol] + ala-L-glu-L [cytosol]
   Genes: SH_RS09565 or SH_RS09575 or (SH_RS01330 and SH_RS09570) or SH_RS09560

10. salicin transport via PEP:Pyr PTS
   Phosphoenolpyruvate [cytosol] + Salicin [extracellular space] ⇌ Pyruvate [cytosol] + Salicin-6P [cytosol]
   Genes: SH_RS09130

11. Lactose transport via PEP:Pyr PTS
   Phosphoenolpyruvate [cytosol] + LACT [extracellular space] ⇌ Pyruvate [cytosol] + Lactose-6-phosphate [cytosol]
   Genes: SH_RS03960 or SH_RS03955 or SH_RS03960

12. INSt2r
   H+ [extracellular space] + Inosine [extracellular space] ⇌ H+ [cytosol] + Inosine [cytosol]
   Genes: SH_RS11985

13. Transport of cytidine, extracellular
   H+ [extracellular space] + Cytidine [extracellular space] ⇌ H+ [cytosol] + Cytidine [cytosol]
   Genes: SH_RS11985

14. Transport of thymidine, extracellular
   H+ [extracellular space] + Thymidine [extracellular space] ⇌ H+ [cytosol] + Thymidine [cytosol]
   Genes: SH_RS11985

15. Branched chain amino acid:H+ symporter (Leucine)
   H+ [extracellular space] + L-Leucine [extracellular space] ⇌ H+ [cytosol] + L-Leucine [cytosol]
   Genes: SH_RS10850 and SH_RS00650 and SH_RS07310

16. oligopeptide-transporting ATPase, EC 3.6.3.23, 3.A.1.5.-
   H2O [cytosol] + ATP [cytosol] + Cys-Gly [extracellular space] → ADP [cytosol] + Phosphate [cytosol] + H+ [cytosol] + Cys-Gly [cytosol]
   Genes: SH_RS09565 or SH_RS09575 or (SH_RS01330 and SH_RS09570) or SH_RS09560

17. oligopeptide-transporting ATPase, EC 3.6.3.23, 3.A.1.5.-
   H2O [cytosol] + ATP [cytosol] + Gly-Met [extracellular space] → ADP [cytosol] + Phosphate [cytosol] + H+ [cytosol] + Gly-Met [cytosol]
   Genes: SH_RS09565 or SH_RS09575 or (SH_RS01330 and SH_RS09570) or SH_RS09560

18. cytochrome oxidase bo3 (ubiquinol-8: 2.5 protons)
   0.5 O2 [cytosol] + 2.5 H+ [cytosol] + Ubiquinol-8 [cytosol] → H2O [cytosol] + 2.5 H+ [extracellular space] + Ubiquinone-8 [cytosol]
   Genes: (SH_RS09115 and SH_RS09110) or SH_RS08845 or (SH_RS09255 and SH_RS09260 and SH_RS10695 and SH_RS09250 and SH_RS09265 and SH_RS10700)

19. Transport of deoxyadenosine, extracellular
   H+ [extracellular space] + Deoxyadenosine [extracellular space] ⇌ H+ [cytosol] + Deoxyadenosine [cytosol]
   Genes: SH_RS11985

20. Choline ABC transport
   H2O [cytosol] + ATP [cytosol] + Choline sulfate [extracellular space] → ADP [cytosol] + Phosphate [cytosol] + H+ [cytosol] + Choline sulfate [cytosol]
   Genes: SH_RS02815 and SH_RS02810 and SH_RS02805 and SH_RS02820

21. oligopeptide-transporting ATPase, EC 3.6.3.23, 3.A.1.5.-
   H2O [cytosol] + ATP [cytosol] + ala-L-asp-L [extracellular space] → ADP [cytosol] + Phosphate [cytosol] + H+ [cytosol] + ala-L-asp-L [cytosol]
   Genes: SH_RS09565 or SH_RS09575 or (SH_RS01330 and SH_RS09570) or SH_RS09560

22. Transport of deoxycytidine, extracellular
   H+ [extracellular space] + Deoxycytidine [extracellular space] ⇌ H+ [cytosol] + Deoxycytidine [cytosol]
   Genes: SH_RS11985

23. Branched chain amino acid:H+ symporter (Isoleucine)
   H+ [extracellular space] + L-Isoleucine [extracellular space] ⇌ H+ [cytosol] + L-Isoleucine [cytosol]
   Genes: SH_RS10850 and SH_RS00650 and SH_RS07310

24. Gly-Phe ABC transporters, EC 3.A.1.5.-
   H2O [cytosol] + ATP [cytosol] + Gly-Phe [extracellular space] → ADP [cytosol] + Phosphate [cytosol] + H+ [cytosol] + Gly-Phe [cytosol]
   Genes: SH_RS09565 or SH_RS09575 or (SH_RS01330 and SH_RS09570) or SH_RS09560

25. D-serine transport via proton symport, EC 2.A.3.1.-
   H+ [extracellular space] + D-Serine [extracellular space] ⇌ H+ [cytosol] + D-Serine [cytosol]
   Genes: SH_RS02885 and SH_RS00740 and SH_RS06015

26. SERt2, EC 2.A.42.-.-
   L-Serine [extracellular space] + H+ [extracellular space] ⇌ L-Serine [cytosol] + H+ [cytosol]
   Genes: SH_RS02885 and SH_RS00740 and SH_RS06015

27. ferrichrome transport via ABC system
   H2O [cytosol] + ATP [cytosol] + Ferrichrome [extracellular space] → ADP [cytosol] + Phosphate [cytosol] + H+ [cytosol] + Ferrichrome [cytosol]
   Genes: (SH_RS10460 and SH_RS10455 and SH_RS10450 and SH_RS10445) or SH_RS10875 or (SH_RS04035 and SH_RS04040) or SH_RS04030

28. Aspartate-H+ symport
   L-Aspartate [extracellular space] + H+ [extracellular space] ⇌ L-Aspartate [cytosol] + H+ [cytosol]
   Genes: SH_RS03090

29. L-alanine transport in via proton symport
   L-Alanine [extracellular space] + H+ [extracellular space] ⇌ L-Alanine [cytosol] + H+ [cytosol]
   Genes: SH_RS07545

30. Butyro-betaine ABC transport
   H2O [cytosol] + ATP [cytosol] + Butyro-betaine [extracellular space] → ADP [cytosol] + Phosphate [cytosol] + H+ [cytosol] + Butyro-betaine [cytosol]
   Genes: SH_RS12850 and SH_RS12855 and SH_RS12845 and SH_RS10520

31. Gly-Cys ABC transporters, EC 3.A.1.5.-
   H2O [cytosol] + ATP [cytosol] + Gly-Cys [extracellular space] → ADP [cytosol] + Phosphate [cytosol] + H+ [cytosol] + Gly-Cys [cytosol]
   Genes: SH_RS09565 or SH_RS09575 or (SH_RS01330 and SH_RS09570) or SH_RS09560

32. deoxyguanosine transport in via proton symport
   H+ [extracellular space] + Deoxyguanosine [extracellular space] ⇌ H+ [cytosol] + Deoxyguanosine [cytosol]
   Genes: SH_RS11985

33. Xanthine ion-coupled transport, EC 2.A.40.-.-
   H+ [extracellular space] + XAN [extracellular space] ⇌ H+ [cytosol] + XAN [cytosol]
   Genes: SH_RS12520

34. oligopeptide-transporting ATPase, EC 3.6.3.23, 3.A.1.5.-
   H2O [cytosol] + ATP [cytosol] + Gly-Gln [extracellular space] → ADP [cytosol] + Phosphate [cytosol] + H+ [cytosol] + Gly-Gln [cytosol]
   Genes: SH_RS09565 or SH_RS09575 or (SH_RS01330 and SH_RS09570) or SH_RS09560

35. riboflavin transport in via proton symport
   H+ [extracellular space] + Riboflavin [extracellular space] ⇌ H+ [cytosol] + Riboflavin [cytosol]
   Genes: SH_RS06960

36. deoxyinosine transport in via proton symport
   H+ [extracellular space] + Deoxyinosine [extracellular space] ⇌ H+ [cytosol] + Deoxyinosine [cytosol]
   Genes: SH_RS11985

37. iron (III) dicitrate transport via ABC system
   H2O [cytosol] + ATP [cytosol] + 2 Citrate [extracellular space] + fe3 [extracellular space] → ADP [cytosol] + Phosphate [cytosol] + H+ [cytosol] + 2 Citrate [cytosol] + fe3 [cytosol]
   Genes: SH_RS11080

38. ammonium transport out via K+ antiport
   NH3 [extracellular space] + K+ [cytosol] ⇌ NH3 [cytosol] + K+ [extracellular space]
   Genes: SH_RS04705

39. Heme transport via ABC system
   H2O [cytosol] + ATP [cytosol] + Heme [extracellular space] → ADP [cytosol] + Phosphate [cytosol] + Heme [cytosol] + H+ [cytosol]
   Genes: SH_RS04035 and SH_RS04040 and SH_RS04030

40. D-alanine transport via proton symport, EC 2.A.3.1.-
   H+ [extracellular space] + D-Alanine [extracellular space] ⇌ H+ [cytosol] + D-Alanine [cytosol]
   Genes: (SH_RS02885 and SH_RS06015 and SH_RS00740) or SH_RS07545 or (SH_RS02885 and SH_RS00740 and SH_RS06015)

41. Na+/malate symporter
   L-Malate [extracellular space] + Na+ [extracellular space] ⇌ L-Malate [cytosol] + Na+ [cytosol]
   Genes: SH_RS01245

42. Maltose permease MAL31, EC 2.A.56.-.-
   H+ [extracellular space] + L-Malate [extracellular space] ⇌ H+ [cytosol] + L-Malate [cytosol]
   Genes: SH_RS01245

43. monosaccharide-transporting ATPase, EC 3.6.3.17
   H2O [cytosol] + ATP [cytosol] + Thyminose [extracellular space] → ADP [cytosol] + Phosphate [cytosol] + H+ [cytosol] + Thyminose [cytosol]
   Genes: SH_RS00815 and SH_RS00810 and SH_RS00800 and SH_RS00805

44. Arsenate transporter
   Arsenate [cytosol] → Arsenate [extracellular space]
   Genes: SH_RS00910 and SH_RS00460 and SH_RS00490

45. Inorganic phosphate transporter, EC 2.A.20.-.-
   Phosphate [cytosol] + H+ [cytosol] → Phosphate [extracellular space] + H+ [extracellular space]
   Genes: SH_RS10805

46. Gly-Try ABC transporters, EC 3.A.1.5.-
   H2O [cytosol] + ATP [cytosol] + Gly-Tyr [extracellular space] → ADP [cytosol] + Phosphate [cytosol] + H+ [cytosol] + Gly-Tyr [cytosol]
   Genes: SH_RS09565 or SH_RS09575 or (SH_RS01330 and SH_RS09570) or SH_RS09560

47. Proton sodium antiport
   H+ [cytosol] + Na+ [extracellular space] ⇌ H+ [extracellular space] + Na+ [cytosol]
   Genes: SH_RS02570 or (SH_RS10960 and SH_RS02880 and SH_RS09475) or (SH_RS10960 and SH_RS09475 and SH_RS02880 and SH_RS03540)

48. Glycine betaine transport via proton symport, reversible, EC 2.A.1.6.-
   H+ [extracellular space] + BET [extracellular space] ⇌ H+ [cytosol] + BET [cytosol]
   Genes: SH_RS03985 and SH_RS01260 and SH_RS07580

49. cobalt transport in/out via permease (no H+)
   Co2+ [cytosol] ⇌ Co2+ [extracellular space]
   Genes: SH_RS02330 and SH_RS03310 and SH_RS03120

50. arsenobetaine transport in via ABC system
   H2O [cytosol] + ATP [cytosol] + ARSENOBETAINE [extracellular space] → ADP [cytosol] + Phosphate [cytosol] + H+ [cytosol] + ARSENOBETAINE [cytosol]
   Genes: SH_RS12850 and SH_RS12855 and SH_RS12845 and SH_RS10520

51. L-methionine S-oxide transport via ABC system
   H2O [cytosol] + ATP [cytosol] + L-Methionine S-oxide [extracellular space] → ADP [cytosol] + Phosphate [cytosol] + H+ [cytosol] + L-Methionine S-oxide [cytosol]
   Genes: SH_RS02110 and SH_RS09935 and SH_RS09930

52. Transport of a-ketoglutarate, extracellular, EC 2.A.1.6.-
   2-Oxoglutarate [extracellular space] + H+ [extracellular space] ⇌ 2-Oxoglutarate [cytosol] + H+ [cytosol]
   Genes: SH_RS01245

53. oligopeptide-transporting ATPase, EC 3.6.3.23, 3.A.1.5.-
   H2O [cytosol] + ATP [cytosol] + Ala-Leu [extracellular space] → ADP [cytosol] + Phosphate [cytosol] + H+ [cytosol] + Ala-Leu [cytosol]
   Genes: SH_RS09565 or SH_RS09575 or (SH_RS01330 and SH_RS09570) or SH_RS09560

54. oligopeptide-transporting ATPase, EC 3.6.3.23
   H2O [cytosol] + ATP [cytosol] + gly-asp-L [extracellular space] → ADP [cytosol] + Phosphate [cytosol] + H+ [cytosol] + gly-asp-L [cytosol]
   Genes: SH_RS09565 or SH_RS09575 or (SH_RS01330 and SH_RS09570) or SH_RS09560

55. Fe(III)dicitrate-ABC transport, EC 3.6.3.34, 7.2.2.r
   H2O [cytosol] + ATP [cytosol] + Fe(III)dicitrate [extracellular space] → ADP [cytosol] + Phosphate [cytosol] + H+ [cytosol] + Fe(III)dicitrate [cytosol]
   Genes: SH_RS11080

56. Dipeptide transport via ABC system (gly-pro-L), EC 3.A.1.5.-
   H2O [cytosol] + ATP [cytosol] + gly-pro-L [extracellular space] → ADP [cytosol] + Phosphate [cytosol] + H+ [cytosol] + gly-pro-L [cytosol]
   Genes: SH_RS09565 or SH_RS09575 or (SH_RS01330 and SH_RS09570) or SH_RS09560

57. D-ribose transport out via ABC system, EC 3.A.1.2.-
   H2O [cytosol] + ATP [cytosol] + D-Ribose [cytosol] → ADP [cytosol] + Phosphate [cytosol] + H+ [cytosol] + D-Ribose [extracellular space]
   Genes: SH_RS00800 and SH_RS00810 and SH_RS00805 and SH_RS00815

58. Gly-Leu ABC transporters, EC 3.A.1.5.-
   H2O [cytosol] + ATP [cytosol] + Gly-Leu [extracellular space] → ADP [cytosol] + Phosphate [cytosol] + H+ [cytosol] + Gly-Leu [cytosol]
   Genes: SH_RS09565 or SH_RS09575 or (SH_RS01330 and SH_RS09570) or SH_RS09560

59. Biotin ABC transporter
   H2O [cytosol] + ATP [cytosol] + BIOT [extracellular space] → ADP [cytosol] + Phosphate [cytosol] + H+ [cytosol] + BIOT [cytosol]
   Genes: SH_RS03595

60. ABC-type manganese permease complex, EC 3.6.3.35, 3.A.1.15.-, 7.2.2.c
   H2O [cytosol] + ATP [cytosol] + Mn2+ [extracellular space] → ADP [cytosol] + Phosphate [cytosol] + Mn2+ [cytosol] + H+ [cytosol]
   Genes: SH_RS00640 and SH_RS00630 and SH_RS00635

61. O2 transport via diffusion
   O2 [extracellular space] ⇌ O2 [cytosol]

62. choline transport via proton symport
   H+ [extracellular space] + Choline [extracellular space] ⇌ H+ [cytosol] + Choline [cytosol]
   Genes: SH_RS01975

63. Dipeptide transport via ABC system (gly-glu)
   H2O [cytosol] + ATP [cytosol] + gly-glu-L [extracellular space] → ADP [cytosol] + Phosphate [cytosol] + H+ [cytosol] + gly-glu-L [cytosol]
   Genes: SH_RS09565 or SH_RS09575 or (SH_RS01330 and SH_RS09570) or SH_RS09560

64. L-valine transport in via proton symport
   H+ [extracellular space] + L-Valine [extracellular space] ⇌ H+ [cytosol] + L-Valine [cytosol]
   Genes: SH_RS10850 and SH_RS00650 and SH_RS07310

65. oligopeptide-transporting ATPase, EC 3.6.3.23, 3.A.1.5.-
   H2O [cytosol] + ATP [cytosol] + Ala-Gln [extracellular space] → ADP [cytosol] + Phosphate [cytosol] + H+ [cytosol] + Ala-Gln [cytosol]
   Genes: SH_RS09565 or SH_RS09575 or (SH_RS01330 and SH_RS09570) or SH_RS09560

66. Uracil permease, EC 2.A.40.-.-
   H+ [extracellular space] + Uracil [extracellular space] ⇌ H+ [cytosol] + Uracil [cytosol]
   Genes: SH_RS08360

67. Dipeptide transport via ABC system (met-ala), EC 3.A.1.5.-
   H2O [cytosol] + ATP [cytosol] + met-L-ala-L [extracellular space] → ADP [cytosol] + Phosphate [cytosol] + H+ [cytosol] + met-L-ala-L [cytosol]
   Genes: SH_RS09565 or SH_RS09575 or (SH_RS01330 and SH_RS09570) or SH_RS09560

68. Dipeptide transport via ABC system (gly-asn), EC 3.A.1.5.-
   H2O [cytosol] + ATP [cytosol] + gly-asn-L [extracellular space] → ADP [cytosol] + Phosphate [cytosol] + H+ [cytosol] + gly-asn-L [cytosol]
   Genes: SH_RS09565 or SH_RS09575 or (SH_RS01330 and SH_RS09570) or SH_RS09560

69. oligopeptide-transporting ATPase, EC 3.6.3.23, 3.A.1.5.-
   H2O [cytosol] + ATP [cytosol] + Ala-His [extracellular space] → ADP [cytosol] + Phosphate [cytosol] + H+ [cytosol] + Ala-His [cytosol]
   Genes: SH_RS09565 or SH_RS09575 or (SH_RS01330 and SH_RS09570) or SH_RS09560

70. CO2 transporter via diffusion
   CO2 [extracellular space] ⇌ CO2 [cytosol]

71. chlorideion transport out via diffusion
   Cl- [extracellular space] → Cl- [cytosol]

72. transport of 4-hydroxybenzyl alcohol [extraorganism-cytosol](passive)
   4-Hydroxy-benzylalcohol [cytosol] → 4-Hydroxy-benzylalcohol [extracellular space]

73. sulfate transport in via proton symport, EC 2.A.53.-.-
   Sulfate [extracellular space] + H+ [extracellular space] → Sulfate [cytosol] + H+ [cytosol]

74. Copper transport via ABC system
   H2O [cytosol] + ATP [cytosol] + Cu2+ [extracellular space] → ADP [cytosol] + Phosphate [cytosol] + Cu2+ [cytosol] + H+ [cytosol]
   Genes: SH_RS02285

75. Copper-transporting ATPase, EC 3.6.3.-, 3.6.3.4, 3.A.3.-.-
   H2O [cytosol] + ATP [cytosol] + Cu2+ [cytosol] → ADP [cytosol] + Phosphate [cytosol] + Cu2+ [extracellular space] + H+ [cytosol]
   Genes: SH_RS02285

76. Mg2+-importing ATPase, EC 3.6.3.2, 7.2.2.m
   H2O [cytosol] + ATP [cytosol] + Mg [extracellular space] → ADP [cytosol] + Phosphate [cytosol] + H+ [cytosol] + Mg [cytosol]

77. magnesium transport in/out via permease (no H+), EC 1.A.35.-.-
   Mg [cytosol] ⇌ Mg [extracellular space]
   Genes: SH_RS02330 and SH_RS03310 and SH_RS03120

78. EX_pro_L_e
   L-Proline [cytosol] ⇌ L-Proline [extracellular space]
   Genes: SH_RS11650

79. L-proline transport in via proton symport
   H+ [extracellular space] + L-Proline [extracellular space] ⇌ H+ [cytosol] + L-Proline [cytosol]
   Genes: SH_RS11650

Genes: SH_RS11985, SH_RS02110, SH_RS09935, SH_RS09930, SH_RS02885, SH_RS06015, SH_RS00740, SH_RS03985, SH_RS01260, SH_RS07580, SH_RS09565, SH_RS09575, SH_RS01330, SH_RS09570, SH_RS09560, SH_RS10805, SH_RS09130, SH_RS02285, SH_RS10850, SH_RS00650, SH_RS07310, SH_RS09115, SH_RS09110, SH_RS08845, SH_RS09255, SH_RS09260, SH_RS10695, SH_RS09250, SH_RS09265, SH_RS10700, SH_RS02815, SH_RS02810, SH_RS02805, SH_RS02820, SH_RS10460, SH_RS10455, SH_RS10450, SH_RS10445, SH_RS10875, SH_RS04035, SH_RS04040, SH_RS04030, SH_RS03090, SH_RS07545, SH_RS12850, SH_RS12855, SH_RS12845, SH_RS10520, SH_RS03960, SH_RS03955, SH_RS12520, SH_RS06960, SH_RS11080, SH_RS04705, SH_RS01245, SH_RS00815, SH_RS00810, SH_RS00800, SH_RS00805, SH_RS00910, SH_RS00460, SH_RS00490, SH_RS11650, SH_RS02570, SH_RS10960, SH_RS02880, SH_RS09475, SH_RS03540, SH_RS02330, SH_RS03310, SH_RS03120, SH_RS03595, SH_RS00640, SH_RS00630, SH_RS00635, SH_RS01975, SH_RS08360

Subsystem: Transport